One subsystem of AGORA2 Escherichia coli O157 H7 str EC4115, a genome-scale metabolic model of Escherichia coli O157 H7 str EC4115, version 2.01: 3 reactions and 8 genes.

1. Superoxide Dismutase, EC 1.15.1.1
   2 proton + 2 superoxide => Hydrogen peroxide + O2  (cytosol)
   Genes: ECH74115_RS26640 or ECH74115_RS12110 or (ECH74115_RS12060 or ECH74115_RS06400)
   KEGG R00275; MetaNetX MNXR104498

2. hydrogen peroxide reductase (thioredoxin), EC 1.11.1.7
   Hydrogen peroxide + Reduced thioredoxin => 2 Water + Oxidized thioredoxin  (cytosol)
   Genes: ECH74115_RS25925
   MetaNetX MNXR84323

3. Hydrogen-Peroxide:Hydrogen-Peroxide Oxidoreductase Ec:1.11.1.6
   2 Hydrogen peroxide => 2 Water + O2  (cytosol)
   Genes: ECH74115_RS26860 or ECH74115_RS00360 or ECH74115_RS12505
   MetaNetX MNXR1045

Subsystem: ROS detoxification